One subsystem of Pseudomonas_aeruginosa_W36662_SEED_model (liaochen1988/Source_code_for_Pseudomonas_Metabolomics_Paper), a genome-scale metabolic model of Pseudomonas aeruginosa: 4 reactions and 6 genes.
The model file names no subsystems; reactions are grouped by the subsystem or pathway that their identifiers have in BiGG, VMH, KEGG or MetaCyc, so a group may be only a fragment of its pathway.

- APS + FADH2 → FAD + AMP + 2 H+ + Sulfite in the cytosol_0. AMP sulfite acceptor oxidoreductase adenosine 5 phosphosulfate forming (EC 1.8.99.2), encoded by fig|287.6637.peg.2905 and fig|287.6637.peg.2906.
- HCN + H2S2O3 ⇌ H+ + Sulfite + Thiocyanate in the cytosol_0. thiosulfate:cyanide sulfurtranserase (EC 2.8.1.1), encoded by fig|287.6637.peg.763.
- 3 H2O + 3 NADP + H2S ⇌ 3 NADPH + 3 H+ + Sulfite in the cytosol_0. hydrogen-sulfide:NADP+ oxidoreductase (EC 1.8.1.2, 1.8.2.2), encoded by (fig|287.6637.peg.984 or fig|287.6637.peg.2387) and unknown gene.
- 3-phosphoadenylylsulfate + trdrd → Adenosine 3-5-bisphosphate + H+ + Sulfite + trdox in the cytosol_0. adenosine 3 5 bisphosphate sulfite oxidized thioredoxin oxidoreductase 3 phosphoadenosine 5 phosphosulfate forming (EC 1.8.4.8), encoded by unknown gene and fig|287.6637.peg.2298.

Genes: fig|287.6637.peg.2905, fig|287.6637.peg.2906, fig|287.6637.peg.763, fig|287.6637.peg.2298, fig|287.6637.peg.984, fig|287.6637.peg.2387

Subsystem: Sulfur metabolism